Lactobacillus plantarum strain P42 (Tjmoutinho/Lactobacillus): Cysteine and methionine metabolism
Organism: Lactiplantibacillus plantarum
18 reactions and 18 genes.
The model file names no subsystems; reactions are grouped by the subsystem or pathway that their identifiers have in BiGG, VMH, KEGG or MetaCyc, so a group may be only a fragment of its pathway.

1. acetyl-CoA:L-serine O-acetyltransferase (rxn00423_c), EC 2.3.1.30
   Acetyl-CoA + L-Serine -> CoA + O-Acetyl-L-serine  (cytosol)
   Genes: 1590_._329_._peg_._2301

2. Methylthioadenosine methylthioribohydrolase (rxn01021_c), EC 3.2.2.16, 3.2.2.9
   H2O + 5-Methylthioadenosine <-> Adenine + 5-Methylthio-D-ribose  (cytosol)
   Genes: 1590_._329_._peg_._1067 and 1590_._329_._peg_._1067

3. S-Adenosyl-L-homocysteine homocysteinylribohydrolase (rxn00143_c), EC 3.2.2.9
   H2O + S-Adenosyl-homocysteine <-> Adenine + S-Ribosylhomocysteine  (cytosol)
   Genes: 1590_._329_._peg_._1067 and 1590_._329_._peg_._1067

4. L-Cysteine hydrogen-sulfide-lyase (deaminating; pyruvate-forming) (rxn00566_c), EC 4.1.99.1, 4.4.1.1, 4.4.1.28
   H2O + L-Cysteine -> NH3 + Pyruvate + H+ + H2S  (cytosol)
   Genes: 1590_._329_._peg_._2302

5. O4-succinyl-L-homoserine:hydrogen sulfide S-(3-amino-3-carboxypropyl)transferase (rxn05957_c), EC 2.5.1.-, 2.5.1.48
   H2S + O-Succinyl-L-homoserine -> Succinate + Homocysteine  (cytosol)
   Genes: 1590_._329_._peg_._2884

6. S-Adenosyl-L-methionine:L-homocysteine S-methyltransferase (rxn00452_c), EC 2.1.1.10
   S-Adenosyl-L-methionine + Homocysteine -> S-Adenosyl-homocysteine + L-Methionine + H+  (cytosol)
   Genes: 1590_._329_._peg_._3066

7. S-Adenosyl-L-homocysteine hydrolase (rxn00141_c), EC 3.3.1.1
   H2O + S-Adenosyl-homocysteine <-> Homocysteine + Adenosine  (cytosol)
   Genes: 1590_._329_._peg_._640

8. 5-Methyltetrahydropteroyltri-L-glutamate:L-homocysteine S-methyltransferase (rxn03052_c), EC 2.1.1.14
   Homocysteine + 5-Methyltetrahydropteroyltri-L-glutamate <-> L-Methionine + Tetrahydropteroyltri-L-glutamate  (cytosol)
   Genes: 1590_._329_._peg_._2610 or 1590_._329_._peg_._809

9. ATP:L-methionine S-adenosyltransferase (rxn00126_c), EC 2.5.1.6
   H2O + ATP + L-Methionine -> Phosphate + PPi + S-Adenosyl-L-methionine + H+  (cytosol)
   Genes: 1590_._329_._peg_._3069

10. 2-keto-4-methylthiobutyrate transamination (rxn05108_c), EC 2.6.1.5, 2.6.1.57
   L-Glutamate + 4-methylthio 2-oxobutyrate <-> 2-Oxoglutarate + L-Methionine  (cytosol)
   Genes: 1590_._329_._peg_._1684

11. 5-Methyltetrahydrofolate:L-homocysteine S-methyltransferase (rxn00693_c), EC 2.1.1.13
   Homocysteine + 5-Methyltetrahydrofolate -> L-Methionine + Tetrahydrofolate  (cytosol)

12. O-acetyl-L-homoserine:hydrogen sulfide S-(3-amino-3-carboxypropyl)transferase (rxn00952_c), EC 2.5.1.49, 4.2.99.10
   H2S + O-Acetyl-L-homoserine -> Acetate + Homocysteine  (cytosol)
   Genes: 1590_._329_._peg_._2884

13. O-Acetyl-L-homoserine succinate-lyase (adding cysteine) (rxn02302_c), EC 2.5.1.48
   L-Cysteine + O-Acetyl-L-homoserine <-> Acetate + H+ + Cystathionine  (cytosol)
   Genes: 1590_._329_._peg_._2027

14. Acetyl-CoA:L-homoserine O-acetyltransferase (rxn01303_c), EC 2.3.1.31
   Acetyl-CoA + L-Homoserine -> CoA + O-Acetyl-L-homoserine  (cytosol)
   Genes: 1590_._329_._peg_._2800

15. O-acetyl-L-homoserine acetate-lyase (L-homocysteine forming) (rxn06078_c)
   H2S2O3 + O-Acetyl-L-homoserine + trdrd -> Acetate + H+ + Sulfite + Homocysteine + trdox  (cytosol)
   Genes: 1590_._329_._peg_._2884

16. 3-Mercaptolactate:NAD+ oxidoreductase (rxn02228_c), EC 1.1.1.27
   NAD + 3-Mercaptolactate <-> NADH + H+ + Mercaptopyruvate  (cytosol)
   Genes: 1590_._329_._peg_._1378 or 1590_._329_._peg_._1694 or 1590_._329_._peg_._1922 or 1590_._329_._peg_._2810 or 1590_._329_._peg_._2973

17. Succinyl-CoA:L-homoserine O-succinyltransferase (rxn01304_c), EC 2.3.1.46
   Succinyl-CoA + L-Homoserine -> CoA + O-Succinyl-L-homoserine  (cytosol)
   Genes: 1590_._329_._peg_._2885

18. O-Succinyl-L-homoserine succinate-lyase (deaminating; 2-oxobutanoate-forming) (rxn00740_c), EC 2.5.1.48, 4.3.1.-
   H2O + O-Succinyl-L-homoserine -> NH3 + Succinate + H+ + 2-Oxobutyrate  (cytosol)
   Genes: 1590_._329_._peg_._2027

Genes: 1590_._329_._peg_._2301, 1590_._329_._peg_._1067, 1590_._329_._peg_._3066, 1590_._329_._peg_._2884, 1590_._329_._peg_._2610, 1590_._329_._peg_._809, 1590_._329_._peg_._2302, 1590_._329_._peg_._3069, 1590_._329_._peg_._2027, 1590_._329_._peg_._2800, 1590_._329_._peg_._1378, 1590_._329_._peg_._1694, 1590_._329_._peg_._1922, 1590_._329_._peg_._2810, 1590_._329_._peg_._2973, 1590_._329_._peg_._1684, 1590_._329_._peg_._640, 1590_._329_._peg_._2885